A KEGG organism pathway
Organism: Yersinia pseudotuberculosis IP 32953 (serotype 1) (Prokaryotes > Bacteria > Enterobacteria > Yersinia)
Projected from a reference pathway through KEGG orthologs, so not all of it need apply to this organism.

[Interactions and regulation (reference wiring, genes placed by orthology)]
  ptsI activates ptsH by phosphorylation.
  ptsH activates the complex of crr + ptsG, nagE, crr, the complex of treP + crr, the complex of celB + chbB + chbA, mtlA, the complex of BZ17_870 [manZ] + BZ17_869 [manY] + manX, the complex of BZ17_3540 [agaV] + BZ17_3538 [agaE] + BZ17_3539 [agaW] + BZ17_3537 [agaF], BZ17_3537 [agaF] and the complex of BZ17_4037 [ulaA] + ptsN1 + BZ17_4038 [ulaB] by phosphorylation.
  The complex of crr + ptsG is linked to D-Glucose 6-phosphate (relation type not given).
  The complex of BZ17_870 [manZ] + BZ17_869 [manY] + manX is linked to D-Mannose 6-phosphate (relation type not given).
  nagE is linked to N-Acetyl-D-glucosamine 6-phosphate (relation type not given).
  crr is linked to Maltose 6'-phosphate/D-Glucose 6-phosphate (relation type not given).
  crr is linked to Arbutin 6-phosphate/Salicin 6-phosphate/6-Phospho-beta-D-glucosyl-(1,4)-D-glucose (relation type not given).
  BZ17_3537 [agaF] is linked to D-Galactosamine 6-phosphate (relation type not given).
  The complex of BZ17_3540 [agaV] + BZ17_3538 [agaE] + BZ17_3539 [agaW] + BZ17_3537 [agaF] is linked to N-Acetyl-D-galactosamine 6-phosphate (relation type not given).
  crr is linked to N-Acetylmuramic acid 6-phosphate (relation type not given).
  The complex of treP + crr is linked to alpha,alpha'-Trehalose 6-phosphate (relation type not given).
  mtlA is linked to D-Mannitol 1-phosphate (relation type not given).
  The complex of BZ17_4037 [ulaA] + ptsN1 + BZ17_4038 [ulaB] is linked to L-Ascorbate 6-phosphate (relation type not given).
  The complex of celB + chbB + chbA is linked to N,N'-Diacetylchitobiose 6'-phosphate/6-Phospho-beta-D-glucosyl-(1,4)-D-glucose (relation type not given).
  ptsI activates ptsH/BZ17_1192 [fruB] by phosphorylation.
  ptsH/BZ17_1192 [fruB] activates BZ17_1190 [fruA] by phosphorylation.
  D-Glucose is linked to the complex of crr + ptsG (relation type not given).
  D-Mannose is linked to the complex of BZ17_870 [manZ] + BZ17_869 [manY] + manX (relation type not given).
  pfkB is linked to beta-D-Fructose 1,6-bisphosphate (relation type not given).
  N-Acetyl-D-glucosamine is linked to nagE (relation type not given).
  Maltose/D-Glucose is linked to crr (relation type not given).
  ptsP activates ptsO by phosphorylation.
  ptsO activates ptsN by phosphorylation.
  Arbutin/Salicin/Cellobiose is linked to crr (relation type not given).
  N-Acetyl-D-galactosamine is linked to the complex of BZ17_3540 [agaV] + BZ17_3538 [agaE] + BZ17_3539 [agaW] + BZ17_3537 [agaF] (relation type not given).
  D-Galactosamine is linked to BZ17_3537 [agaF] (relation type not given).
  Nitrogen is linked to ptsN (relation type not given).
  alpha,alpha-Trehalose is linked to the complex of treP + crr (relation type not given).
  N-Acetylmuramate is linked to crr (relation type not given).
  Mannitol is linked to mtlA (relation type not given).
  Ascorbate is linked to the complex of BZ17_4037 [ulaA] + ptsN1 + BZ17_4038 [ulaB] (relation type not given).
  Cellobiose/Chitobiose is linked to the complex of celB + chbB + chbA (relation type not given).

[Genes]
  ptsI (BZ17_3914): phosphoenolpyruvate-protein phosphotransferase [K08483; EC 2.7.3.9]
  ptsH (BZ17_3915): phosphocarrier protein HPr [K02784]
  crr (BZ17_3913): glucose-specific phosphotransferase enzyme IIA component [K02777; EC 2.7.1.-]
  ptsG (BZ17_4173): PTS system glucose-specific EIICB component [K02779; EC 2.7.1.199]
  nagE (BZ17_1417): PTS system, N-acetylglucosamine-specific IIBC component [K02804; EC 2.7.1.193]
  treP (BZ17_3065): PTS system, trehalose-specific IIBC component [K02819; EC 2.7.1.201]
  mtlA (BZ17_2663): PTS system mannitol-specific EIICBA component [K02800; EC 2.7.1.197]
  chbA (BZ17_3699): N,N'-diacetylchitobiose-specific phosphotransferase enzyme IIA component [K02759; EC 2.7.1.196, 2.7.1.205]
  chbB (BZ17_3697): N,N'-diacetylchitobiose-specific phosphotransferase enzyme IIB component [K02760; EC 2.7.1.196, 2.7.1.205]
  celB (BZ17_3698): PTS system, cellobiose-specific IIC component [K02761]
  manX (BZ17_868): PTS system mannose-specific EIIAB component [K02794; EC 2.7.1.191]
  BZ17_869: PTS system, mannose/fructose/sorbose, IIC component family protein [K02795]
  BZ17_870: PTS system, mannose/fructose/sorbose, IID component family protein [K02796]
  BZ17_3537: PTS system fructose IIA component family protein [K02744; EC 2.7.1.-]
  BZ17_3540: PTS system, mannose/fructose/sorbose, IIB component family protein [K02745; EC 2.7.1.-]
  BZ17_3539: PTS system sorbose-specific iic component family protein [K02746]
  BZ17_3538: PTS system mannose/fructose/sorbose IID component family protein [K02747]
  ptsN1 (BZ17_4039): phosphotransferase enzyme II, A component [K02821; EC 2.7.1.194]
  BZ17_4038: PTS system, Lactose/Cellobiose specific IIB subunit [K02822; EC 2.7.1.194]
  BZ17_4037: PTS system sugar-specific permease component family protein [K03475]
  BZ17_1192: phosphocarrier, HPr family protein [K11183; EC 2.7.1.202]
  BZ17_1190: PTS system, Fru family, IIB component domain protein [K02770; EC 2.7.1.202]
  pfkB (BZ17_1191): 1-phosphofructokinase [K00882; EC 2.7.1.56]
  ptsP (BZ17_3582): phosphoenolpyruvate-protein phosphotransferase [K08484; EC 2.7.3.9]
  ptsO (BZ17_3071): phosphocarrier protein NPr [K08485]
  ptsN (BZ17_3073): PTS IIA-like nitrogen-regulatory protein PtsN [K02806; EC 2.7.1.-]

This pathway is Phosphotransferase system (PTS) - Yersinia pseudotuberculosis IP 32953 (serotype 1).
KEGG pathway ypo02060
Class: Environmental Information Processing > Membrane transport

The phosphoenolpyruvate (PEP)-dependent phosphotransferase system (PTS) is a major mechanism used by bacteria for uptake of carbohydrates, particularly hexoses, hexitols, and disaccharides, where the source of energy is from PEP. The PTS consists of two general components, enzyme I (EI) and histidine phosphocarrier protein (HPr), and of membrane-bound sugar specific permeases (enzymes II). Each enzyme II (EII) complex consists of one or two hydrophobic integral membrane domains (domains C and D) and two hydrophilic domains (domains A and B). EII complexes may exist as distinct proteins or as a single multidomain protein. The PTS catalyzes the uptake of carbohydrates and their conversion into their respective phosphoesters during transport. There are four successive phosphoryl transfers in the PTS. Initial autophosphorylation of EI, using PEP as a substrate, is followed by transfer of the phosphoryl group from EI to HPr. EIIA catalyzes the self-phosphoryl transfer from HPr after which the phosphoryl group is transferred to histidine or cysteine residues of EIIB. The sugar is transported through the membrane-bound EIIC and is phosphorylated by the appropriate sugar-specific EIIB.
